One subsystem of blankName (saracardoso/Metabolic_Models), a genome-scale metabolic model of Homo sapiens: 18 reactions and 18 genes.

- 2-amino-3-oxoadipate + H+ => 5-aminolevulinate + CO2 in the mitochondria. MAR04657 (EC 2.3.1.37), encoded by ALAS1 or ALAS2 or CPNE7. PMID 7592562.
- 2 5-aminolevulinate => H+ + 2 H2O + porphobilinogen in the cytosol. MAR04744 (EC 4.2.1.24), encoded by ALAD. PMID 15144063, 2394940.
- H2O + 4 porphobilinogen => 4 H+ + hydroxymethylbilane + 4 NH3 in the cytosol. MAR04746 (EC 2.5.1.61), encoded by HMBS. PMID 1418238.
- hydroxymethylbilane => H2O + uroporphyrinogen III in the cytosol. MAR04748 (EC 4.2.1.75), encoded by UROS. PMID 3138984, 6466301, 7092213.
- 4 H+ + uroporphyrinogen III => 4 CO2 + coproporphyrinogen III in the cytosol. MAR04750 (EC 4.1.1.37), encoded by UROD.
- coproporphyrinogen III + 2 H+ + O2 => 2 CO2 + 2 H2O + protoporphyrinogen IX in the cytosol. MAR04752 (EC 1.3.3.3), encoded by CPOX. PMID 11248690, 16176984, 16239244.
- 3 O2 + protoporphyrinogen IX => 3 H2O2 + protoporphyrin in the cytosol. MAR04757 (EC 1.3.3.4), encoded by PPOX.
- coproporphyrin III + 6 H+ <=> coproporphyrinogen III in the cytosol. MAR04770, no gene assigned. PMID 11281297.
- 6 H+ + uroporphyrin I <=> uroporphyrinogen III in the cytosol. MAR04769, no gene assigned. PMID 11281297.
- H2O + uroporphyrinogen I <=> hydroxymethylbilane in the cytosol. MAR04771, no gene assigned.
- 3 O2 + protoporphyrinogen IX => 3 H2O2 + protoporphyrin in the mitochondria. MAR04755 (EC 1.3.3.4), encoded by PPOX. PMID 14535846, 16621625, 9578577.
- Fe2+ [mitochondria] + protoporphyrin [mitochondria] => 2 H+ [cytosol] + heme [mitochondria]. MAR04758 (EC 4.99.1.1), encoded by FECH. PMID 11175906, 11215517, 11853551, 11947230, 1624416, 182145, 2310748, 3196293, 3702737, 406931, 6425295, 7309736, 8818224, 9712849, 9808757.
- biliverdin + H+ + NADH => bilirubin + NAD+ in the cytosol. MAR04764 (EC 1.3.1.24), encoded by BLVRB or BLVRA.
- 4 H+ + uroporphyrinogen I => 4 CO2 + coproporphyrinogen I in the cytosol. MAR04772 (EC 4.1.1.37), encoded by UROD. PMID 17360334.
- coproporphyrin I + 6 H+ <=> coproporphyrinogen I in the cytosol. MAR04773, no gene assigned. PMID 11281297.
- biliverdin + H+ + NADPH => bilirubin + NADP+ in the cytosol. MAR08634 (EC 1.5.1.30, 1.3.1.24), encoded by BLVRB or BLVRA.
- 4 Fe2+ + 4 H+ + O2 => 4 Fe3+ + 2 H2O in the extracellular. MAR03991 (EC 1.16.3.1), encoded by CP or HPS3 or FXN or FTH1 or FTMT. PMID 16405854, 2154449, 9162052, 9722559. Closed in the default model.
- ascorbate + 2 Fe3+ => dehydroascorbic acid + 2 Fe2+ + 2 H+ in the extracellular. MAR06395 (EC 1.-.-.-), encoded by CYBRD1.

Genes: CP, HPS3, FXN, FTH1, FTMT, ALAS1, ALAS2, CPNE7, ALAD, HMBS, UROS, UROD, CPOX, PPOX, FECH, BLVRB, BLVRA, CYBRD1

Subsystem: Porphyrin metabolism